Biosynthesis of secondary metabolites - Micromonospora tulbaghiae (part 1 of 3)
KEGG pathway mtua01110
Organism: Micromonospora tulbaghiae (Prokaryotes > Bacteria > Actinomycetota > Micromonospora)
Projected from a reference pathway through KEGG orthologs, so not all of it need apply to this organism.
Class: Pathway map

## Valine/isoleucine biosynthesis, pyruvate => valine / 2-oxobutanoate => isoleucine (module M00019, complete in this genome)
1. Pyruvate <=> (S)-2-Acetolactate. (S)-2-Acetolactate + CO2 <=> 2 Pyruvate (R00226, EC 2.2.1.6). Catalysed by acetolactate synthase I/II/III large subunit: CSH63_18060; acetolactate synthase I/III small subunit: CSH63_18055.
2. (S)-2-Acetolactate <=> 3-Hydroxy-3-methyl-2-oxobutanoic acid (R05071, EC 1.1.1.86). Catalysed by ketol-acid reductoisomerase: CSH63_18050.
3. 3-Hydroxy-3-methyl-2-oxobutanoic acid <=> (R)-2,3-Dihydroxy-3-methylbutanoate. (R)-2,3-Dihydroxy-3-methylbutanoate + NADP+ <=> 3-Hydroxy-3-methyl-2-oxobutanoic acid + NADPH + H+ (R04440, EC 1.1.1.86). Catalysed by ketol-acid reductoisomerase: CSH63_18050.
  Alternative to steps 2-3: (S)-2-Acetolactate => (R)-2,3-Dihydroxy-3-methylbutanoate. (R)-2,3-Dihydroxy-3-methylbutanoate + NADP+ <=> (S)-2-Acetolactate + NADPH + H+ (R04439, EC 1.1.1.86). Catalysed by ketol-acid reductoisomerase: CSH63_18050.
4. (R)-2,3-Dihydroxy-3-methylbutanoate <=> 3-Methyl-2-oxobutanoic acid. (R)-2,3-Dihydroxy-3-methylbutanoate <=> 3-Methyl-2-oxobutanoic acid + H2O (R04441, EC 4.2.1.9). Catalysed by dihydroxy-acid dehydratase: CSH63_18070.
5. 3-Methyl-2-oxobutanoic acid <=> L-Valine. L-Valine + 2-Oxoglutarate <=> 3-Methyl-2-oxobutanoic acid + L-Glutamate (R01214, EC 2.6.1.42). Catalysed by branched-chain amino acid aminotransferase: CSH63_17690.
6. New starting compound: 2-Oxobutanoate <=> (S)-2-Aceto-2-hydroxybutanoate. Pyruvate + 2-Oxobutanoate <=> (S)-2-Aceto-2-hydroxybutanoate + CO2 (R08648, EC 2.2.1.6). Catalysed by acetolactate synthase I/II/III large subunit: CSH63_18060; acetolactate synthase I/III small subunit: CSH63_18055.
7. (S)-2-Aceto-2-hydroxybutanoate <=> (R)-3-Hydroxy-3-methyl-2-oxopentanoate (R05069, EC 1.1.1.86). Catalysed by ketol-acid reductoisomerase: CSH63_18050.
8. (R)-3-Hydroxy-3-methyl-2-oxopentanoate <=> (R)-2,3-Dihydroxy-3-methylpentanoate. (R)-2,3-Dihydroxy-3-methylpentanoate + NADP+ <=> (R)-3-Hydroxy-3-methyl-2-oxopentanoate + NADPH + H+ (R05068, EC 1.1.1.86). Catalysed by ketol-acid reductoisomerase: CSH63_18050.
9. (R)-2,3-Dihydroxy-3-methylpentanoate <=> (S)-3-Methyl-2-oxopentanoic acid. (R)-2,3-Dihydroxy-3-methylpentanoate <=> (S)-3-Methyl-2-oxopentanoic acid + H2O (R05070, EC 4.2.1.9). Catalysed by dihydroxy-acid dehydratase: CSH63_18070.
10. (S)-3-Methyl-2-oxopentanoic acid <=> L-Isoleucine. L-Isoleucine + 2-Oxoglutarate <=> (S)-3-Methyl-2-oxopentanoic acid + L-Glutamate (R02199, EC 2.6.1.42). Catalysed by branched-chain amino acid aminotransferase: CSH63_17690.

## Histidine biosynthesis, PRPP => histidine (module M00026, complete in this genome)
1. 5-Phospho-alpha-D-ribose 1-diphosphate <=> 1-(5-Phospho-D-ribosyl)-ATP. 1-(5-Phospho-D-ribosyl)-ATP + Diphosphate <=> ATP + 5-Phospho-alpha-D-ribose 1-diphosphate (R01071, EC 2.4.2.17). Catalysed by ATP phosphoribosyltransferase: CSH63_12945.
2. 1-(5-Phospho-D-ribosyl)-ATP <=> Phosphoribosyl-AMP. 1-(5-Phospho-D-ribosyl)-ATP + H2O <=> Phosphoribosyl-AMP + Diphosphate (R04035, EC 3.6.1.31). Catalysed by phosphoribosyl-ATP pyrophosphohydrolase: CSH63_12950.
3. Phosphoribosyl-AMP <=> 5-(5-Phospho-D-ribosylaminoformimino)-1-(5-phosphoribosyl)-imidazole-4-carboxamide. Phosphoribosyl-AMP + H2O <=> 5-(5-Phospho-D-ribosylaminoformimino)-1-(5-phosphoribosyl)-imidazole-4-carboxamide (R04037, EC 3.5.4.19). Catalysed by phosphoribosyl-AMP cyclohydrolase: CSH63_02535.
4. 5-(5-Phospho-D-ribosylaminoformimino)-1-(5-phosphoribosyl)-imidazole-4-carboxamide <=> N-(5'-Phospho-D-1'-ribulosylformimino)-5-amino-1-(5''-phospho-D-ribosyl)-4-imidazolecarboxamide (R04640, EC 5.3.1.16). Catalysed by phosphoribosyl isomerase A: CSH63_02430.
5. N-(5'-Phospho-D-1'-ribulosylformimino)-5-amino-1-(5''-phospho-D-ribosyl)-4-imidazolecarboxamide <=> D-erythro-1-(Imidazol-4-yl)glycerol 3-phosphate. N-(5'-Phospho-D-1'-ribulosylformimino)-5-amino-1-(5''-phospho-D-ribosyl)-4-imidazolecarboxamide + L-Glutamine <=> D-erythro-1-(Imidazol-4-yl)glycerol 3-phosphate + 1-(5'-Phosphoribosyl)-5-amino-4-imidazolecarboxamide + L-Glutamate (R04558, EC 4.3.2.10). Catalysed by imidazole glycerol-phosphate synthase subunit HisF: CSH63_02455; imidazole glycerol-phosphate synthase subunit HisH: CSH63_02420.
6. D-erythro-1-(Imidazol-4-yl)glycerol 3-phosphate <=> 3-(Imidazol-4-yl)-2-oxopropyl phosphate. D-erythro-1-(Imidazol-4-yl)glycerol 3-phosphate <=> 3-(Imidazol-4-yl)-2-oxopropyl phosphate + H2O (R03457, EC 4.2.1.19). Catalysed by imidazoleglycerol-phosphate dehydratase: CSH63_02415.
7. 3-(Imidazol-4-yl)-2-oxopropyl phosphate <=> L-Histidinol phosphate. L-Histidinol phosphate + 2-Oxoglutarate <=> 3-(Imidazol-4-yl)-2-oxopropyl phosphate + L-Glutamate (R03243, EC 2.6.1.9). Catalysed by histidinol-phosphate aminotransferase: CSH63_02410, hisC (CSH63_28220), CSH63_33280.
8. L-Histidinol phosphate <=> L-Histidinol. L-Histidinol phosphate + H2O <=> L-Histidinol + Orthophosphate (R03013, EC 3.1.3.15). Catalysed by histidinol-phosphatase: hisN (CSH63_31105).
9. L-Histidinol <=> L-Histidinal. L-Histidinol + NAD+ <=> L-Histidinal + NADH + H+ (R03012, EC 1.1.1.23). Catalysed by histidinol dehydrogenase: hisD (CSH63_02405).
10. L-Histidinal <=> L-Histidine. L-Histidinal + H2O + NAD+ <=> L-Histidine + NADH + H+ (R01163, EC 1.1.1.23). Catalysed by histidinol dehydrogenase: hisD.

## Riboflavin biosynthesis, plants and bacteria, GTP => riboflavin/FMN/FAD (module M00125, complete in this genome)
1. GTP <=> 2,5-Diamino-6-(5-phospho-D-ribosylamino)pyrimidin-4(3H)-one. GTP + 4 H2O <=> Formate + 2,5-Diamino-6-(5-phospho-D-ribosylamino)pyrimidin-4(3H)-one + 2 Orthophosphate (R00425, EC 3.5.4.25). Catalysed by GTP cyclohydrolase II: CSH63_07010; 3,4-dihydroxy 2-butanone 4-phosphate synthase / GTP cyclohydrolase II: CSH63_12960.
2. 2,5-Diamino-6-(5-phospho-D-ribosylamino)pyrimidin-4(3H)-one <=> 5-Amino-6-(5'-phosphoribosylamino)uracil. 2,5-Diamino-6-(5-phospho-D-ribosylamino)pyrimidin-4(3H)-one + H2O <=> 5-Amino-6-(5'-phosphoribosylamino)uracil + Ammonia (R03459, EC 3.5.4.26). Catalysed by diaminohydroxyphosphoribosylaminopyrimidine deaminase / 5-amino-6-(5-phosphoribosylamino)uracil reductase: CSH63_03950, CSH63_04345, ribD (CSH63_12975).
3. 5-Amino-6-(5'-phosphoribosylamino)uracil <=> 5-Amino-6-(5'-phospho-D-ribitylamino)uracil. 5-Amino-6-(5'-phospho-D-ribitylamino)uracil + NADP+ <=> 5-Amino-6-(5'-phosphoribosylamino)uracil + NADPH + H+ (R03458, EC 1.1.1.193). Catalysed by diaminohydroxyphosphoribosylaminopyrimidine deaminase / 5-amino-6-(5-phosphoribosylamino)uracil reductase: CSH63_03950, CSH63_04345, ribD.
4. 5-Amino-6-(5'-phospho-D-ribitylamino)uracil <=> 5-Amino-6-(1-D-ribitylamino)uracil. 5-Amino-6-(5'-phospho-D-ribitylamino)uracil + H2O <=> 5-Amino-6-(1-D-ribitylamino)uracil + Orthophosphate (R07280, EC 3.1.3.104). Catalysed by FMN hydrolase / 5-amino-6-(5-phospho-D-ribitylamino)uracil phosphatase: CSH63_23870, CSH63_28280.
5. New starting compound: D-Ribulose 5-phosphate <=> L-3,4-Dihydroxybutan-2-one 4-phosphate. D-Ribulose 5-phosphate <=> L-3,4-Dihydroxybutan-2-one 4-phosphate + Formate (R07281, EC 4.1.99.12). Catalysed by 3,4-dihydroxy 2-butanone 4-phosphate synthase / GTP cyclohydrolase II: CSH63_12960.
6. 5-Amino-6-(1-D-ribitylamino)uracil + L-3,4-Dihydroxybutan-2-one 4-phosphate <=> 6,7-Dimethyl-8-(D-ribityl)lumazine. 5-Amino-6-(1-D-ribitylamino)uracil + L-3,4-Dihydroxybutan-2-one 4-phosphate <=> 6,7-Dimethyl-8-(D-ribityl)lumazine + 2 H2O + Orthophosphate (R04457, EC 2.5.1.78). Catalysed by 6,7-dimethyl-8-ribityllumazine synthase: CSH63_12955.
7. 6,7-Dimethyl-8-(D-ribityl)lumazine <=> Riboflavin. 2 6,7-Dimethyl-8-(D-ribityl)lumazine <=> Riboflavin + 5-Amino-6-(1-D-ribitylamino)uracil (R00066, EC 2.5.1.9). Catalysed by riboflavin synthase: CSH63_12970.
8. Riboflavin <=> FMN. ATP + Riboflavin <=> ADP + FMN (R00549, EC 2.7.1.26). Catalysed by riboflavin kinase / FMN adenylyltransferase: CSH63_16845.
9. FMN <=> FAD. ATP + FMN <=> Diphosphate + FAD (R00161, EC 2.7.7.2). Catalysed by riboflavin kinase / FMN adenylyltransferase: CSH63_16845.

## C5 isoprenoid biosynthesis, non-mevalonate pathway (module M00096, complete in this genome)
1. D-Glyceraldehyde 3-phosphate + Pyruvate <=> 1-Deoxy-D-xylulose 5-phosphate. Pyruvate + D-Glyceraldehyde 3-phosphate <=> 1-Deoxy-D-xylulose 5-phosphate + CO2 (R05636, EC 2.2.1.7). Catalysed by 1-deoxy-D-xylulose-5-phosphate synthase: dxs (CSH63_16245).
2. 1-Deoxy-D-xylulose 5-phosphate <=> 2-C-Methyl-D-erythritol 4-phosphate. 2-C-Methyl-D-erythritol 4-phosphate + NADP+ <=> 1-Deoxy-D-xylulose 5-phosphate + NADPH + H+ (R05688, EC 1.1.1.267). Catalysed by 1-deoxy-D-xylulose-5-phosphate reductoisomerase: CSH63_17100.
3. 2-C-Methyl-D-erythritol 4-phosphate <=> 4-(Cytidine 5'-diphospho)-2-C-methyl-D-erythritol. 2-C-Methyl-D-erythritol 4-phosphate + CTP <=> 4-(Cytidine 5'-diphospho)-2-C-methyl-D-erythritol + Diphosphate (R05633, EC 2.7.7.60). Catalysed by 2-C-methyl-D-erythritol 4-phosphate cytidylyltransferase: CSH63_28160.
4. 4-(Cytidine 5'-diphospho)-2-C-methyl-D-erythritol <=> 2-Phospho-4-(cytidine 5'-diphospho)-2-C-methyl-D-erythritol. 4-(Cytidine 5'-diphospho)-2-C-methyl-D-erythritol + ATP <=> 2-Phospho-4-(cytidine 5'-diphospho)-2-C-methyl-D-erythritol + ADP (R05634, EC 2.7.1.148). Catalysed by 4-diphosphocytidyl-2-C-methyl-D-erythritol kinase: CSH63_20775.
5. 2-Phospho-4-(cytidine 5'-diphospho)-2-C-methyl-D-erythritol <=> 2-C-Methyl-D-erythritol 2,4-cyclodiphosphate. 2-Phospho-4-(cytidine 5'-diphospho)-2-C-methyl-D-erythritol <=> 2-C-Methyl-D-erythritol 2,4-cyclodiphosphate + CMP (R05637, EC 4.6.1.12). Catalysed by 2-C-methyl-D-erythritol 2,4-cyclodiphosphate synthase: CSH63_28165.
6. 2-C-Methyl-D-erythritol 2,4-cyclodiphosphate <=> 1-Hydroxy-2-methyl-2-butenyl 4-diphosphate. 2-C-Methyl-D-erythritol 2,4-cyclodiphosphate + 2 Reduced ferredoxin <=> 1-Hydroxy-2-methyl-2-butenyl 4-diphosphate + H2O + 2 Oxidized ferredoxin (R08689, EC 1.17.7.1). Catalysed by (E)-4-hydroxy-3-methylbut-2-enyl-diphosphate synthase: CSH63_17090. Alternatively: 1-Hydroxy-2-methyl-2-butenyl 4-diphosphate + H2O + Oxidized flavodoxin <=> 2-C-Methyl-D-erythritol 2,4-cyclodiphosphate + Reduced flavodoxin (R10859, EC 1.17.7.3). Catalysed by (E)-4-hydroxy-3-methylbut-2-enyl-diphosphate synthase: CSH63_17090.
7. 1-Hydroxy-2-methyl-2-butenyl 4-diphosphate <=> Isopentenyl diphosphate. 1-Hydroxy-2-methyl-2-butenyl 4-diphosphate + 2 Reduced ferredoxin + 2 H+ <=> Isopentenyl diphosphate + 2 Oxidized ferredoxin + H2O (R05884, EC 1.17.7.4). Catalysed by 4-hydroxy-3-methylbut-2-en-1-yl diphosphate reductase: CSH63_20120.
8. Isopentenyl diphosphate <=> Dimethylallyl diphosphate (R01123, EC 5.3.3.2). Catalysed by isopentenyl-diphosphate Delta-isomerase: CSH63_24425.

## Siroheme biosynthesis, glutamyl-tRNA => siroheme (module M00846, complete in this genome)
1. L-Glutamyl-tRNA(Glu) <=> (S)-4-Amino-5-oxopentanoate. L-Glutamyl-tRNA(Glu) + NADPH + H+ <=> (S)-4-Amino-5-oxopentanoate + tRNA(Glu) + NADP+ (R04109, EC 1.2.1.70). Catalysed by glutamyl-tRNA reductase: CSH63_29125.
2. (S)-4-Amino-5-oxopentanoate <=> 5-Aminolevulinate. 5-Aminolevulinate <=> (S)-4-Amino-5-oxopentanoate (R02272, EC 5.4.3.8). Catalysed by glutamate-1-semialdehyde 2,1-aminomutase: CSH63_05645, hemL (CSH63_23585).
3. 5-Aminolevulinate <=> Porphobilinogen. 2 5-Aminolevulinate <=> Porphobilinogen + 2 H2O (R00036, EC 4.2.1.24). Catalysed by porphobilinogen synthase: CSH63_29140.
4. Porphobilinogen <=> Hydroxymethylbilane. 4 Porphobilinogen + H2O <=> Hydroxymethylbilane + 4 Ammonia (R00084, EC 2.5.1.61). Catalysed by hydroxymethylbilane synthase: CSH63_29130.
5. Hydroxymethylbilane <=> Uroporphyrinogen III. Hydroxymethylbilane <=> Uroporphyrinogen III + H2O (R03165, EC 4.2.1.75). Catalysed by uroporphyrinogen-III synthase: CSH63_30130; uroporphyrinogen III methyltransferase / synthase: CSH63_29135.
6. Uroporphyrinogen III <=> Precorrin 2. 2 S-Adenosyl-L-methionine + Uroporphyrinogen III <=> 2 S-Adenosyl-L-homocysteine + Precorrin 2 (R03194, EC 2.1.1.107). Catalysed by uroporphyrin-III C-methyltransferase / precorrin-2 dehydrogenase / sirohydrochlorin ferrochelatase: cobA (CSH63_33290); uroporphyrin-III C-methyltransferase: cobA (CSH63_04840); uroporphyrinogen III methyltransferase / synthase: CSH63_29135.
7. Precorrin 2 <=> Sirohydrochlorin. Precorrin 2 + NAD+ <=> Sirohydrochlorin + NADH + H+ (R03947, EC 1.3.1.76). Catalysed by uroporphyrin-III C-methyltransferase / precorrin-2 dehydrogenase / sirohydrochlorin ferrochelatase: cobA.
8. Sirohydrochlorin <=> Siroheme. Siroheme + 2 H+ <=> Fe2+ + Sirohydrochlorin (R02864, EC 4.99.1.4). Catalysed by uroporphyrin-III C-methyltransferase / precorrin-2 dehydrogenase / sirohydrochlorin ferrochelatase: cobA.

## Tryptophan biosynthesis, chorismate => tryptophan (module M00023, complete in this genome)
1. Chorismate <=> Anthranilate. Chorismate + Ammonia <=> Anthranilate + Pyruvate + H2O (R00985, EC 4.1.3.27). Catalysed by anthranilate synthase component I: CSH63_02540, CSH63_12120; anthranilate synthase component II: CSH63_12125. Alternatively: Chorismate + L-Glutamine <=> Anthranilate + Pyruvate + L-Glutamate (R00986, EC 4.1.3.27). Catalysed by anthranilate synthase component I: CSH63_02540, CSH63_12120; anthranilate synthase component II: CSH63_12125.
2. Anthranilate <=> N-(5-Phospho-D-ribosyl)anthranilate. N-(5-Phospho-D-ribosyl)anthranilate + Diphosphate <=> Anthranilate + 5-Phospho-alpha-D-ribose 1-diphosphate (R01073, EC 2.4.2.18). Catalysed by anthranilate phosphoribosyltransferase: trpD (CSH63_01845).
3. N-(5-Phospho-D-ribosyl)anthranilate <=> 1-(2-Carboxyphenylamino)-1-deoxy-D-ribulose 5-phosphate (R03509, EC 5.3.1.24). Catalysed by phosphoribosyl isomerase A: CSH63_02430.
4. 1-(2-Carboxyphenylamino)-1-deoxy-D-ribulose 5-phosphate <=> Indoleglycerol phosphate. 1-(2-Carboxyphenylamino)-1-deoxy-D-ribulose 5-phosphate <=> Indoleglycerol phosphate + CO2 + H2O (R03508, EC 4.1.1.48). Catalysed by indole-3-glycerol phosphate synthase: CSH63_02555.
5. Indoleglycerol phosphate <=> L-Tryptophan. L-Serine + Indoleglycerol phosphate <=> L-Tryptophan + D-Glyceraldehyde 3-phosphate + H2O (R02722, EC 4.2.1.20). Catalysed by tryptophan synthase alpha chain: CSH63_02565; tryptophan synthase beta chain: trpB (CSH63_02560); tryptophan synthase beta chain: CSH63_12165.

## Threonine biosynthesis, aspartate => homoserine => threonine (module M00018, complete in this genome)
1. L-Aspartate <=> 4-Phospho-L-aspartate. ATP + L-Aspartate <=> ADP + 4-Phospho-L-aspartate (R00480, EC 2.7.2.4). Catalysed by aspartate kinase: CSH63_27600.
2. 4-Phospho-L-aspartate <=> L-Aspartate 4-semialdehyde. L-Aspartate 4-semialdehyde + Orthophosphate + NADP+ <=> 4-Phospho-L-aspartate + NADPH + H+ (R02291, EC 1.2.1.11). Catalysed by aspartate-semialdehyde dehydrogenase: CSH63_27605, CSH63_32755.
3. L-Aspartate 4-semialdehyde <=> L-Homoserine. L-Homoserine + NAD+ <=> L-Aspartate 4-semialdehyde + NADH + H+ (R01773, EC 1.1.1.3). Catalysed by homoserine dehydrogenase: CSH63_31610. Alternatively: L-Homoserine + NADP+ <=> L-Aspartate 4-semialdehyde + NADPH + H+ (R01775, EC 1.1.1.3). Catalysed by homoserine dehydrogenase: CSH63_31610.
4. L-Homoserine <=> O-Phospho-L-homoserine. ATP + L-Homoserine <=> ADP + O-Phospho-L-homoserine (R01771, EC 2.7.1.39). Catalysed by homoserine kinase: CSH63_31635.
5. O-Phospho-L-homoserine <=> L-Threonine. O-Phospho-L-homoserine + H2O <=> L-Threonine + Orthophosphate (R01466, EC 4.2.3.1). Catalysed by threonine synthase: CSH63_18815, CSH63_28555, CSH63_31615.

## Lycopene biosynthesis, geranylgeranyl-PP => lycopene (module M00097, complete in this genome)
1. Geranylgeranyl diphosphate <=> Prephytoene diphosphate. 2 Geranylgeranyl diphosphate <=> Diphosphate + Prephytoene diphosphate (R02065, EC 2.5.1.32). Catalysed by 15-cis-phytoene synthase: CSH63_24410.
2. Prephytoene diphosphate <=> 15-cis-Phytoene. Prephytoene diphosphate <=> Diphosphate + 15-cis-Phytoene (R04218, EC 2.5.1.32). Catalysed by 15-cis-phytoene synthase: CSH63_24410.
3. 15-cis-Phytoene <=> 15,9'-dicis-Phytofluene. Reaction R09653. No gene is listed for this step.
4. 15,9'-dicis-Phytofluene <=> 9,15,9'-tricis-zeta-Carotene. Reaction R09654. No gene is listed for this step.
5. 9,15,9'-tricis-zeta-Carotene <=> 9,9'-dicis-zeta-Carotene. Reaction R09655. No gene is listed for this step.
6. 9,9'-dicis-zeta-Carotene <=> 7,9,9'-tricis-Neurosporene. Reaction R09656. No gene is listed for this step.
7. 7,9,9'-tricis-Neurosporene <=> 7,9,7',9'-tetracis-Lycopene. Reaction R09658. No gene is listed for this step.
8. 7,9,7',9'-tetracis-Lycopene <=> Lycopene. Reaction R07512. No gene is listed for this step.
9. From the product of step 2: 15-cis-Phytoene <=> all-trans-Phytofluene. 15-cis-Phytoene + Acceptor <=> all-trans-Phytofluene + Reduced acceptor (R09692, EC 1.3.99.28, 1.3.99.29, 1.3.99.31). Catalysed by phytoene desaturase: CSH63_24420.
10. all-trans-Phytofluene <=> all-trans-zeta-Carotene. all-trans-Phytofluene + Acceptor <=> all-trans-zeta-Carotene + Reduced acceptor (R04787, EC 1.3.99.28, 1.3.99.29, 1.3.99.31). Catalysed by phytoene desaturase: CSH63_24420.
11. all-trans-zeta-Carotene <=> all-trans-Neurosporene. all-trans-zeta-Carotene + Reduced acceptor + Oxygen <=> all-trans-Neurosporene + 2 H2O + Acceptor (R04798, EC 1.3.99.26, 1.3.99.28, 1.3.99.31). Catalysed by phytoene desaturase: CSH63_24420.
12. all-trans-Neurosporene <=> Lycopene. all-trans-Neurosporene + Reduced acceptor + Oxygen <=> Lycopene + Acceptor + 2 H2O (R04800, EC 1.3.99.26, 1.3.99.31). Catalysed by phytoene desaturase: CSH63_24420.

## Ornithine-ammonia cycle (module M00978, complete in this genome)
1. Ammonia <=> L-Glutamine. ATP + L-Glutamate + Ammonia <=> ADP + Orthophosphate + L-Glutamine (R00253, EC 6.3.1.2). Catalysed by glutamine synthetase: glnA (CSH63_01515), glnA (CSH63_01580), glnA (CSH63_11700), CSH63_17000.
2. L-Glutamine <=> Carbamoyl phosphate. 2 ATP + L-Glutamine + HCO3- + H2O <=> 2 ADP + Orthophosphate + L-Glutamate + Carbamoyl phosphate (R00575, EC 6.3.5.5). Catalysed by carbamoyl-phosphate synthase large subunit: carB (CSH63_13075); carbamoyl-phosphate synthase small subunit: CSH63_13080.
3. Carbamoyl phosphate <=> L-Citrulline. Carbamoyl phosphate + L-Ornithine <=> Orthophosphate + L-Citrulline (R01398, EC 2.1.3.3). Catalysed by ornithine carbamoyltransferase: argF (CSH63_12880).
4. L-Citrulline <=> N-(L-Arginino)succinate. ATP + L-Citrulline + L-Aspartate <=> AMP + Diphosphate + N-(L-Arginino)succinate (R01954, EC 6.3.4.5). Catalysed by argininosuccinate synthase: CSH63_03505, CSH63_12870.
5. N-(L-Arginino)succinate <=> L-Arginine. N-(L-Arginino)succinate <=> Fumarate + L-Arginine (R01086, EC 4.3.2.1). Catalysed by argininosuccinate lyase: argH (CSH63_12865).
6. L-Arginine <=> CO2 + Ammonia. L-Arginine + 2 H2O <=> L-Ornithine + CO2 + 2 Ammonia (R13308, EC 3.5.3.27). Catalysed by arginine dihydrolase: CSH63_26470, CSH63_31400.

## Pantothenate biosynthesis, valine/L-aspartate => pantothenate (module M00119, complete in this genome)
1. L-Valine <=> 3-Methyl-2-oxobutanoic acid. Reaction R01214 (CSH63_17690), as in step 5 of module M00019.
2. 3-Methyl-2-oxobutanoic acid <=> 2-Dehydropantoate. 5,10-Methylenetetrahydrofolate + 3-Methyl-2-oxobutanoic acid + H2O <=> Tetrahydrofolate + 2-Dehydropantoate (R01226, EC 2.1.2.11). Catalysed by 3-methyl-2-oxobutanoate hydroxymethyltransferase: panB (CSH63_01505).
3. 2-Dehydropantoate <=> (R)-Pantoate. (R)-Pantoate + NADP+ <=> 2-Dehydropantoate + NADPH + H+ (R02472, EC 1.1.1.169). Catalysed by 2-dehydropantoate 2-reductase: CSH63_20265.
4. New starting compound: L-Aspartate <=> beta-Alanine. L-Aspartate <=> beta-Alanine + CO2 (R00489, EC 4.1.1.11). Catalysed by aspartate 1-decarboxylase: CSH63_28045.
5. (R)-Pantoate + beta-Alanine <=> Pantothenate. ATP + (R)-Pantoate + beta-Alanine <=> AMP + Diphosphate + Pantothenate (R02473, EC 6.3.2.1). Catalysed by pantoate--beta-alanine ligase: CSH63_28040.

## Leucine biosynthesis, 2-oxoisovalerate => 2-oxoisocaproate (module M00432, complete in this genome)
1. 3-Methyl-2-oxobutanoic acid + Acetyl-CoA <=> alpha-Isopropylmalate. alpha-Isopropylmalate + CoA <=> Acetyl-CoA + 3-Methyl-2-oxobutanoic acid + H2O (R01213, EC 2.3.3.13). Catalysed by 2-isopropylmalate synthase: CSH63_17665, leuA (CSH63_27590).
2. alpha-Isopropylmalate <=> (2R,3S)-3-Isopropylmalate. alpha-Isopropylmalate <=> 2-Isopropylmaleate + H2O (R03968, EC 4.2.1.33). Catalysed by 3-isopropylmalate/(R)-2-methylmalate dehydratase large subunit: leuC (CSH63_17575); 3-isopropylmalate/(R)-2-methylmalate dehydratase small subunit: leuD (CSH63_17570). Then: (2R,3S)-3-Isopropylmalate <=> 2-Isopropylmaleate + H2O (R04001, EC 4.2.1.33). Catalysed by 3-isopropylmalate/(R)-2-methylmalate dehydratase large subunit: leuC; 3-isopropylmalate/(R)-2-methylmalate dehydratase small subunit: leuD.
3. (2R,3S)-3-Isopropylmalate => 4-Methyl-2-oxopentanoate. (2R,3S)-3-Isopropylmalate + NAD+ <=> (2S)-2-Isopropyl-3-oxosuccinate + NADH + H+ (R04426, EC 1.1.1.85). Catalysed by 3-isopropylmalate dehydrogenase: CSH63_18025. Then: 4-Methyl-2-oxopentanoate + CO2 <=> (2S)-2-Isopropyl-3-oxosuccinate (R01652). Non-enzymatic.

## dTDP-L-Rha biosynthesis, Glc-1P => dTDP-L-Rha (module M00793, complete in this genome)
1. D-Glucose 1-phosphate <=> dTDP-glucose. dTTP + D-Glucose 1-phosphate <=> Diphosphate + dTDP-glucose (R02328, EC 2.7.7.24). Catalysed by glucose-1-phosphate thymidylyltransferase: rfbA (CSH63_18640), rfbA (CSH63_21525).
2. dTDP-glucose <=> dTDP-4-oxo-6-deoxy-D-glucose. dTDP-glucose <=> dTDP-4-oxo-6-deoxy-D-glucose + H2O (R06513, EC 4.2.1.46). Catalysed by dTDP-glucose 4,6-dehydratase: rfbB (CSH63_18635), CSH63_26585.
3. dTDP-4-oxo-6-deoxy-D-glucose <=> dTDP-4-dehydro-beta-L-rhamnose (R06514, EC 5.1.3.13). Catalysed by dTDP-4-dehydrorhamnose 3,5-epimerase: CSH63_18645.
4. dTDP-4-dehydro-beta-L-rhamnose <=> dTDP-L-rhamnose. dTDP-L-rhamnose + NADP+ <=> dTDP-4-dehydro-beta-L-rhamnose + NADPH + H+ (R02777, EC 1.1.1.133). Catalysed by dTDP-4-dehydrorhamnose reductase: CSH63_13210, rfbD (CSH63_18630).

## C10-C20 isoprenoid biosynthesis, bacteria (module M00364, complete in this genome)
1. Dimethylallyl diphosphate + Isopentenyl diphosphate <=> Geranyl diphosphate. Dimethylallyl diphosphate + Isopentenyl diphosphate <=> Diphosphate + Geranyl diphosphate (R01658, EC 2.5.1.1). Catalysed by geranylgeranyl diphosphate synthase, type I: CSH63_00620, CSH63_02145, CSH63_24415; geranylgeranyl diphosphate synthase, type II: CSH63_11750.
2. Geranyl diphosphate + Isopentenyl diphosphate <=> trans,trans-Farnesyl diphosphate. Geranyl diphosphate + Isopentenyl diphosphate <=> Diphosphate + trans,trans-Farnesyl diphosphate (R02003, EC 2.5.1.10). Catalysed by geranylgeranyl diphosphate synthase, type I: CSH63_00620, CSH63_02145, CSH63_24415; geranylgeranyl diphosphate synthase, type II: CSH63_11750.
3. trans,trans-Farnesyl diphosphate + Isopentenyl diphosphate <=> Geranylgeranyl diphosphate. trans,trans-Farnesyl diphosphate + Isopentenyl diphosphate <=> Diphosphate + Geranylgeranyl diphosphate (R02061, EC 2.5.1.29). Catalysed by geranylgeranyl diphosphate synthase, type I: CSH63_00620, CSH63_02145, CSH63_24415; geranylgeranyl diphosphate synthase, type II: CSH63_11750.

## Cysteine biosynthesis, serine => cysteine (module M00021, complete in this genome)
1. L-Serine <=> O-Acetyl-L-serine. L-Serine + Acetyl-CoA <=> O-Acetyl-L-serine + CoA (R00586, EC 2.3.1.30). Catalysed by serine O-acetyltransferase: CSH63_21890.
2. O-Acetyl-L-serine + Hydrogen sulfide <=> L-Cysteine. O-Acetyl-L-serine + Hydrogen sulfide <=> L-Cysteine + Acetate (R00897, EC 2.5.1.47). Catalysed by cysteine synthase: CSH63_23500.

## Heme biosynthesis, plants and bacteria, glutamate => heme (module M00121, partly present)
1. L-Glutamate <=> L-Glutamyl-tRNA(Glu). tRNA(Glu) + L-Glutamate + ATP <=> L-Glutamyl-tRNA(Glu) + Diphosphate + AMP (R05578, EC 6.1.1.17). Catalysed by glutamyl-tRNA synthetase: CSH63_00990, CSH63_24000.
2. L-Glutamyl-tRNA(Glu) <=> (S)-4-Amino-5-oxopentanoate. Reaction R04109 (CSH63_29125), as in step 1 of module M00846.
3. (S)-4-Amino-5-oxopentanoate <=> 5-Aminolevulinate. Reaction R02272 (CSH63_05645, hemL), as in step 2 of module M00846.
4. 5-Aminolevulinate <=> Porphobilinogen. Reaction R00036 (CSH63_29140), as in step 3 of module M00846.
5. Porphobilinogen <=> Hydroxymethylbilane. Reaction R00084 (CSH63_29130), as in step 4 of module M00846.
6. Hydroxymethylbilane <=> Uroporphyrinogen III. Reaction R03165 (CSH63_30130, CSH63_29135), as in step 5 of module M00846.
7. Uroporphyrinogen III <=> Coproporphyrinogen III. Uroporphyrinogen III <=> Coproporphyrinogen III + 4 CO2 (R03197, EC 4.1.1.37). Catalysed by uroporphyrinogen decarboxylase: CSH63_16145.
8. Coproporphyrinogen III <=> Protoporphyrinogen IX. Reaction R03220 or R06895. No gene is listed for this step.
9. Protoporphyrinogen IX <=> Protoporphyrin. Protoporphyrinogen IX + 3 Oxygen <=> Protoporphyrin + 3 Hydrogen peroxide (R03222, EC 1.3.3.4). Catalysed by protoporphyrinogen/coproporphyrinogen III oxidase: hemG (CSH63_16140).
10. Protoporphyrin <=> Heme. Protoporphyrin + Fe2+ <=> Heme + 2 H+ (R00310, EC 4.98.1.1). Catalysed by protoporphyrin/coproporphyrin ferrochelatase: CSH63_03440.

## Lysine biosynthesis, DAP aminotransferase pathway, aspartate => lysine (module M00527, partly present)
1. L-Aspartate <=> 4-Phospho-L-aspartate. Reaction R00480 (CSH63_27600), as in step 1 of module M00018.
2. 4-Phospho-L-aspartate <=> L-Aspartate 4-semialdehyde. Reaction R02291 (CSH63_27605, CSH63_32755), as in step 2 of module M00018.
3. L-Aspartate 4-semialdehyde <=> (2S,4S)-4-Hydroxy-2,3,4,5-tetrahydrodipicolinate. L-Aspartate 4-semialdehyde + Pyruvate <=> (2S,4S)-4-Hydroxy-2,3,4,5-tetrahydrodipicolinate + H2O (R10147, EC 4.3.3.7). Catalysed by 4-hydroxy-tetrahydrodipicolinate synthase: CSH63_11770, dapA (CSH63_16780).
4. (2S,4S)-4-Hydroxy-2,3,4,5-tetrahydrodipicolinate <=> 2,3,4,5-Tetrahydrodipicolinate. 2,3,4,5-Tetrahydrodipicolinate + NAD+ + H2O <=> (2S,4S)-4-Hydroxy-2,3,4,5-tetrahydrodipicolinate + NADH + H+ (R04198, EC 1.17.1.8). Catalysed by 4-hydroxy-tetrahydrodipicolinate reductase: CSH63_16825. Alternatively: 2,3,4,5-Tetrahydrodipicolinate + NADP+ + H2O <=> (2S,4S)-4-Hydroxy-2,3,4,5-tetrahydrodipicolinate + NADPH + H+ (R04199, EC 1.17.1.8). Catalysed by 4-hydroxy-tetrahydrodipicolinate reductase: CSH63_16825.
5. 2,3,4,5-Tetrahydrodipicolinate <=> LL-2,6-Diaminoheptanedioate. Reaction R07613. No gene is listed for this step.
6. LL-2,6-Diaminoheptanedioate <=> meso-2,6-Diaminoheptanedioate (R02735, EC 5.1.1.7). Catalysed by diaminopimelate epimerase: CSH63_16495.
7. meso-2,6-Diaminoheptanedioate <=> L-Lysine. meso-2,6-Diaminoheptanedioate <=> L-Lysine + CO2 (R00451, EC 4.1.1.20). Catalysed by diaminopimelate decarboxylase: CSH63_11975, lysA (CSH63_31605).

## Shikimate pathway, phosphoenolpyruvate + erythrose-4P => chorismate (module M00022, partly present)
1. Phosphoenolpyruvate + D-Erythrose 4-phosphate <=> 2-Dehydro-3-deoxy-D-arabino-heptonate 7-phosphate. Phosphoenolpyruvate + D-Erythrose 4-phosphate + H2O <=> 2-Dehydro-3-deoxy-D-arabino-heptonate 7-phosphate + Orthophosphate (R01826, EC 2.5.1.54). Catalysed by 3-deoxy-7-phosphoheptulonate synthase: CSH63_02120, CSH63_32730.
2. 2-Dehydro-3-deoxy-D-arabino-heptonate 7-phosphate <=> 3-Dehydroquinate. 2-Dehydro-3-deoxy-D-arabino-heptonate 7-phosphate <=> 3-Dehydroquinate + Orthophosphate (R03083, EC 4.2.3.4). Catalysed by 3-dehydroquinate synthase: CSH63_13120.
3. 3-Dehydroquinate <=> 3-Dehydroshikimate. 3-Dehydroquinate <=> 3-Dehydroshikimate + H2O (R03084, EC 4.2.1.10). Catalysed by 3-dehydroquinate dehydratase II: aroQ (CSH63_13115).
4. 3-Dehydroshikimate <=> Shikimate. Reaction R02413. No gene is listed for this step.
5. Shikimate <=> Shikimate 3-phosphate. ATP + Shikimate <=> ADP + Shikimate 3-phosphate (R02412, EC 2.7.1.71). Catalysed by shikimate kinase: CSH63_13135.
6. Shikimate 3-phosphate <=> 5-O-(1-Carboxyvinyl)-3-phosphoshikimate. Phosphoenolpyruvate + Shikimate 3-phosphate <=> Orthophosphate + 5-O-(1-Carboxyvinyl)-3-phosphoshikimate (R03460, EC 2.5.1.19). Catalysed by 3-phosphoshikimate 1-carboxyvinyltransferase: aroA (CSH63_31115).
7. 5-O-(1-Carboxyvinyl)-3-phosphoshikimate <=> Chorismate. 5-O-(1-Carboxyvinyl)-3-phosphoshikimate <=> Chorismate + Orthophosphate (R01714, EC 4.2.3.5). Catalysed by chorismate synthase: CSH63_13140.

## Ubiquinone biosynthesis, prokaryotes, chorismate (+ polyprenyl-PP) => ubiquinol (module M00117, partly present)
1. Chorismate <=> 4-Hydroxybenzoate. Reaction R01302. No gene is listed for this step.
2. 4-Hydroxybenzoate + all-trans-Polyprenyl diphosphate <=> 4-Hydroxy-3-polyprenylbenzoate. all-trans-Polyprenyl diphosphate + 4-Hydroxybenzoate <=> 4-Hydroxy-3-polyprenylbenzoate + Diphosphate (R05000, EC 2.5.1.39). Catalysed by 4-hydroxybenzoate polyprenyltransferase: ubiA (CSH63_23530).
3. 4-Hydroxy-3-polyprenylbenzoate <=> 2-Polyprenylphenol. 2-Polyprenylphenol + CO2 <=> 4-Hydroxy-3-polyprenylbenzoate (R04985, EC 4.1.1.98). Catalysed by 4-hydroxy-3-polyprenylbenzoate decarboxylase: CSH63_23535; flavin prenyltransferase: CSH63_23520.
4. 2-Polyprenylphenol <=> 2-Polyprenyl-6-hydroxyphenol. Reaction R08768. No gene is listed for this step.
5. 2-Polyprenyl-6-hydroxyphenol <=> 2-Polyprenyl-6-methoxyphenol. 2-Polyprenyl-6-hydroxyphenol + S-Adenosyl-L-methionine <=> 2-Polyprenyl-6-methoxyphenol + S-Adenosyl-L-homocysteine (R08769, EC 2.1.1.222). Catalysed by 2-polyprenyl-6-hydroxyphenyl methylase / 3-demethylubiquinone-9 3-methyltransferase: CSH63_28130.
6. 2-Polyprenyl-6-methoxyphenol <=> 2-Methoxy-6-all-trans-polyprenyl-1,4-benzoquinol. Reaction R12658. No gene is listed for this step.
7. 2-Methoxy-6-all-trans-polyprenyl-1,4-benzoquinol <=> 5-Methoxy-2-methyl-3-(all-trans-polyprenyl)benzene-1,4-diol. S-Adenosyl-L-methionine + 2-Methoxy-6-all-trans-polyprenyl-1,4-benzoquinol <=> S-Adenosyl-L-homocysteine + 5-Methoxy-2-methyl-3-(all-trans-polyprenyl)benzene-1,4-diol (R09737, EC 2.1.1.201). Catalysed by demethylmenaquinone methyltransferase / 2-methoxy-6-polyprenyl-1,4-benzoquinol methylase: CSH63_23305.
8. 5-Methoxy-2-methyl-3-(all-trans-polyprenyl)benzene-1,4-diol <=> 3-Demethylubiquinol. Reaction R12067. No gene is listed for this step.
9. 3-Demethylubiquinol <=> Ubiquinol. S-Adenosyl-L-methionine + 3-Demethylubiquinol <=> S-Adenosyl-L-homocysteine + Ubiquinol (R12657, EC 2.1.1.64). Catalysed by 2-polyprenyl-6-hydroxyphenyl methylase / 3-demethylubiquinone-9 3-methyltransferase: CSH63_28130.

## Trehalose biosynthesis, D-glucose-1P => trehalose (module M00565, partly present)
1. D-Glucose 1-phosphate <=> ADP-glucose. ATP + D-Glucose 1-phosphate <=> Diphosphate + ADP-glucose (R00948, EC 2.7.7.27). Catalysed by glucose-1-phosphate adenylyltransferase: glgC (CSH63_14220).
2. ADP-glucose <=> Amylose. Reaction R02421. No gene is listed for this step.
3. Amylose <=> Starch (R02110, EC 2.4.1.18). Catalysed by 1,4-alpha-glucan branching enzyme: CSH63_14270.
